AGORA2 Escherichia coli KTE94: Sulfur metabolism
Organism: Escherichia coli KTE94
15 reactions and 23 genes.

1. S-Alkyl-L-cysteine S-oxide alkyl-sulfenate-lyase (ACOASL)
   S-Alkyl-L-cysteine S-oxide <-> 2-aminoacrylic acid + Alkyl sulfenate  (cytosol)
   Genes: WP_001683298.1 or WGW_RS07830

2. Adenosine phosphosulfate reductase (Menaquinol) (APSRmq), EC 1.8.4.8
   Menaquinol 8 + Phosphoadenosine phosphosulfate -> 2 H+ + Menaquinone 8 + adenosine 3,5-bismonophosphate(4-) + Sulfite  (cytosol)
   Genes: 1169368.3.3072_12.peg

3. 3-Phosphoadenylylsulfate:triglucosyl-1-O-alkyl-2-O-acylglycerol 6-sulfotransferase (TGAAGST)
   alpha-D-Glucosyl-1,6-alpha-D-glucosyl-1,6-alpha-D-glucosyl-1,3-1-O- alkyl-2-O-acylglycerol + Phosphoadenosine phosphosulfate <-> 6-Sulfo-alpha-D-glucosyl-1,6-alpha-D-glucosyl-1,6-alpha-D-glucosyl- 1,3-1-O-alkyl-2-O-acylglycerol + H+ + adenosine 3,5-bismonophosphate(4-)  (cytosol)
   Genes: WP_000459865.1

4. sulfite reductase (NADPH2) (SULRi), EC 1.8.1.2
   5 H+ + 3 NADPH + Sulfite -> 3 H2O + Hydrogen sulfide + 3 NADP+  (cytosol)
   Genes: 1169368.3.3073_14.peg or 1169368.3.3074_15.peg

5. Thiosulfate thiol sulfurtransferase (TSULST)
   2 Reduced glutathione + thiosulfate(2-) <-> Oxidized glutathione + Hydrogen sulfide + Sulfite  (cytosol)
   Genes: WP_000144575.1
   MetaNetX MNXR84885

6. Thiosulfate Sulfurtransferase (THSFST), EC 2.8.1.1
   hydrogen cyanide + thiosulfate(2-) <-> H+ + Sulfite + thiocyanate  (cytosol)
   Genes: WGW_RS05690
   MetaNetX MNXR68599

7. thiol-containing-reductant:hydroperoxide oxidoreductase (H2O2OR)
   2 Aryl thiol + Hydroperoxide <-> H2O + alcohol + Oxidized thiol-containing reductant (R-S-S-R)  (cytosol)
   Genes: WP_001068682.1

8. 2-mercaptoethanesulfonate,acetoacetate:NADP+ oxidoreductase (MESAAOR)
   Acetoacetate + Coenzyme M + NADP+ <-> CO2 + NADPH + 2-(2-Oxopropylthio)ethanesulfonate  (cytosol)
   Genes: WP_000537432.1

9. S-Methyl-3-phospho-1-thio-D-glycerate phosphohydrolase (MPTGPH)
   H2O + S-Methyl-3-phospho-1-thio-D-glycerate <-> H+ + S-Methyl-1-thio-D-glycerate + phosphate  (cytosol)
   Genes: WGW_RS05885 or WP_001031711.1

10. Sulfoacetaldehyde acetyltransferase (SACALDACT), EC 2.3.3.15
   phosphate + Sulfoacetaldehyde -> Acetyl phosphate + H+ + Sulfite  (cytosol)
   Genes: WGW_RS21420 or WP_001285909.1

11. Sulfate adenyltransferase (SADT2), EC 2.7.7.4
   ATP + GTP + H2O + sulfate -> 5-adenylyl sulfate(2-) + GDP + phosphate + Diphosphate  (cytosol)
   Genes: (WGW_RS09230 or WP_000372392.1) and WGW_RS09235
   MetaNetX MNXR69878

12. Taurine dioxygenase (TAUDO), EC 1.14.11.17
   2-Oxoglutarate + O2 + Taurine -> Aminoacetaldehyde + CO2 + H+ + Sulfite + Succinate  (cytosol)
   Genes: WGW_RS21325
   MetaNetX MNXR69939

13. FMN-dependent monooxygenase taurine (TFMO2)
   Reduced FMN + O2 + Taurine -> Aminoacetaldehyde + FMN + H2O + H+ + Sulfite  (cytosol)
   Genes: WGW_RS18460 or WP_000055976.1
   MetaNetX MNXR82821

14. AMP,sulfite:thioredoxin-disulfide oxidoreductase(adenosine-5-phosphosulfate-forming) (PAAMOR), EC 1.8.4.10
   H2O + Phosphoadenosine phosphosulfate + Reduced thioredoxin -> AMP + 2 H+ + phosphate + Sulfite + Oxidized thioredoxin  (cytosol)
   Genes: unknown gene and WGW_RS09215
   MetaNetX MNXR81713

15. Thioredoxin reductase (EC 1.8.1.9) (TRDRr)
   H+ + NADPH + Oxidized thioredoxin <-> NADP+ + Reduced thioredoxin  (cytosol)
   Genes: WGW_RS18675 or WP_001182766.1
   MetaNetX MNXR84310